One subsystem of NT5008 (franciscozorrilla/melanie_screen_GEMs), a genome-scale metabolic model of an organism or community that the file does not name: 106 reactions and 39 genes.
The model file names no subsystems; reactions are grouped by the subsystem or pathway that their identifiers have in BiGG, VMH, KEGG or MetaCyc, so a group may be only a fragment of its pathway.

1. 3-oxoacyl-[acyl-carrier-protein] reductase (n-C4:0), EC 1.1.1.100
   Acetoacetyl-ACP + H+ + NADPH <=> (3R)-3-Hydroxyacyl-[acyl-carrier protein] + NADP+  (cytosol)
   Genes: NZ_AAXG02000010_1_14 or NZ_AAXG02000047_1_107 or NZ_AAXG02000049_1_57

2. 3-hydroxyacyl-[acyl-carrier-protein] dehydratase (n-C4:0), EC 4.2.1.58
   (3R)-3-Hydroxyacyl-[acyl-carrier protein] => But-2-enoyl-[acyl-carrier protein] + H2O  (cytosol)
   Genes: NZ_AAXG02000047_1_105

3. Enoyl-[acyl-carrier-protein] reductase (NADH) (n-C4:0), EC 2.3.1.-
   But-2-enoyl-[acyl-carrier protein] + H+ + NADH => Butyryl-ACP (n-C4:0ACP) + NAD+  (cytosol)
   Genes: NZ_AAXG02000047_1_109

4. 3-oxoacyl-[acyl-carrier-protein] synthase (n-C6:0), EC 2.3.1.86
   Butyryl-ACP (n-C4:0ACP) + H+ + Malonyl-[acyl-carrier protein] => 3-Oxohexanoyl-[acyl-carrier protein] + Acyl carrier protein + CO2  (cytosol)
   Genes: NZ_AAXG02000047_1_106 or NZ_AAXG02000047_1_110

5. 3-oxoacyl-[acyl-carrier-protein] reductase (n-C6:0), EC 2.3.1.86
   3-Oxohexanoyl-[acyl-carrier protein] + H+ + NADPH <=> (R)-3-Hydroxyhexanoyl-[acyl-carrier protein] + NADP+  (cytosol)
   Genes: NZ_AAXG02000010_1_14 or NZ_AAXG02000047_1_107 or NZ_AAXG02000049_1_57

6. 3-hydroxyacyl-[acyl-carrier-protein] dehydratase (n-C6:0), EC 4.2.1.59
   (R)-3-Hydroxyhexanoyl-[acyl-carrier protein] => H2O + Trans-Hex-2-enoyl-[acyl-carrier protein]  (cytosol)
   Genes: NZ_AAXG02000047_1_105

7. Enoyl-[acyl-carrier-protein] reductase (NADH) (n-C6:0), EC 2.3.1.-
   H+ + NADH + Trans-Hex-2-enoyl-[acyl-carrier protein] => Hexanoyl-ACP (n-C6:0ACP) + NAD+  (cytosol)
   Genes: NZ_AAXG02000047_1_109

8. 3-oxoacyl-[acyl-carrier-protein] synthase (n-C8:0), EC 2.3.1.86
   H+ + Hexanoyl-ACP (n-C6:0ACP) + Malonyl-[acyl-carrier protein] => 3-Oxooctanoyl-[acyl-carrier protein] + Acyl carrier protein + CO2  (cytosol)
   Genes: NZ_AAXG02000047_1_106 or NZ_AAXG02000047_1_110

9. 3-oxoacyl-[acyl-carrier-protein] reductase (n-C8:0), EC 2.3.1.86
   3-Oxooctanoyl-[acyl-carrier protein] + H+ + NADPH <=> (R)-3-Hydroxyoctanoyl-[acyl-carrier protein] + NADP+  (cytosol)
   Genes: NZ_AAXG02000010_1_14 or NZ_AAXG02000047_1_107 or NZ_AAXG02000049_1_57

10. 3-hydroxyacyl-[acyl-carrier-protein] dehydratase (n-C8:0), EC 4.2.1.59
   (R)-3-Hydroxyoctanoyl-[acyl-carrier protein] => H2O + Trans-Oct-2-enoyl-[acyl-carrier protein]  (cytosol)
   Genes: NZ_AAXG02000047_1_105

11. Enoyl-[acyl-carrier-protein] reductase (NADH) (n-C8:0), EC 2.3.1.-
   H+ + NADH + Trans-Oct-2-enoyl-[acyl-carrier protein] => NAD+ + Octanoyl-ACP (n-C8:0ACP)  (cytosol)
   Genes: NZ_AAXG02000047_1_109

12. 3-oxoacyl-[acyl-carrier-protein] synthase (n-C10:0), EC 2.3.1.86
   H+ + Malonyl-[acyl-carrier protein] + Octanoyl-ACP (n-C8:0ACP) => 3-Oxodecanoyl-[acyl-carrier protein] + Acyl carrier protein + CO2  (cytosol)
   Genes: NZ_AAXG02000047_1_106 or NZ_AAXG02000047_1_110

13. 3-oxoacyl-[acyl-carrier-protein] reductase (n-C10:0), EC 2.3.1.86
   3-Oxodecanoyl-[acyl-carrier protein] + H+ + NADPH <=> (R)-3-Hydroxydecanoyl-[acyl-carrier protein] + NADP+  (cytosol)
   Genes: NZ_AAXG02000010_1_14 or NZ_AAXG02000047_1_107 or NZ_AAXG02000049_1_57

14. 3-hydroxyacyl-[acyl-carrier-protein] dehydratase (n-C10:0), EC 4.2.1.59
   (R)-3-Hydroxydecanoyl-[acyl-carrier protein] => H2O + Trans-Dec-2-enoyl-[acyl-carrier protein]  (cytosol)
   Genes: NZ_AAXG02000047_1_105

15. Enoyl-[acyl-carrier-protein] reductase (NADH) (n-C10:0), EC 2.3.1.-
   H+ + NADH + Trans-Dec-2-enoyl-[acyl-carrier protein] => Decanoyl-ACP (n-C10:0ACP) + NAD+  (cytosol)
   Genes: NZ_AAXG02000047_1_109

16. 3-oxoacyl-[acyl-carrier-protein] synthase (n-C12:0), EC 2.3.1.86
   Decanoyl-ACP (n-C10:0ACP) + H+ + Malonyl-[acyl-carrier protein] => 3-Oxododecanoyl-[acyl-carrier protein] + Acyl carrier protein + CO2  (cytosol)
   Genes: NZ_AAXG02000047_1_106 or NZ_AAXG02000047_1_110

17. 3-oxoacyl-[acyl-carrier-protein] reductase (n-C12:0), EC 2.3.1.86
   3-Oxododecanoyl-[acyl-carrier protein] + H+ + NADPH <=> (R)-3-Hydroxydodecanoyl-[acyl-carrier protein] + NADP+  (cytosol)
   Genes: NZ_AAXG02000010_1_14 or NZ_AAXG02000047_1_107 or NZ_AAXG02000049_1_57

18. 3-hydroxyacyl-[acyl-carrier-protein] dehydratase (n-C12:0), EC 4.2.1.59
   (R)-3-Hydroxydodecanoyl-[acyl-carrier protein] => H2O + Trans-Dodec-2-enoyl-[acyl-carrier protein]  (cytosol)
   Genes: NZ_AAXG02000047_1_105

19. Enoyl-[acyl-carrier-protein] reductase (NADH) (n-C12:0), EC 2.3.1.-
   H+ + NADH + Trans-Dodec-2-enoyl-[acyl-carrier protein] => Dodecanoyl-ACP (n-C12:0ACP) + NAD+  (cytosol)
   Genes: NZ_AAXG02000047_1_109

20. 3-oxoacyl-[acyl-carrier-protein] synthase (n-C14:0), EC 2.3.1.86
   Dodecanoyl-ACP (n-C12:0ACP) + H+ + Malonyl-[acyl-carrier protein] => 3-Oxotetradecanoyl-[acyl-carrier protein] + Acyl carrier protein + CO2  (cytosol)
   Genes: NZ_AAXG02000047_1_106 or NZ_AAXG02000047_1_110

21. 3-oxoacyl-[acyl-carrier-protein] reductase (n-C14:0), EC 2.3.1.86
   3-Oxotetradecanoyl-[acyl-carrier protein] + H+ + NADPH <=> (R)-3-Hydroxytetradecanoyl-[acyl-carrier protein] + NADP+  (cytosol)
   Genes: NZ_AAXG02000010_1_14 or NZ_AAXG02000047_1_107 or NZ_AAXG02000049_1_57

22. 3-hydroxyacyl-[acyl-carrier-protein] dehydratase (n-C14:0), EC 4.2.1.59
   (R)-3-Hydroxytetradecanoyl-[acyl-carrier protein] => H2O + Trans-Tetradec-2-enoyl-[acyl-carrier protein]  (cytosol)
   Genes: NZ_AAXG02000047_1_105

23. Enoyl-[acyl-carrier-protein] reductase (NADH) (n-C14:0), EC 2.3.1.-
   H+ + NADH + Trans-Tetradec-2-enoyl-[acyl-carrier protein] => Myristoyl-ACP (n-C14:0ACP) + NAD+  (cytosol)
   Genes: NZ_AAXG02000047_1_109

24. 3-oxoacyl-[acyl-carrier-protein] synthase (n-C16:0), EC 2.3.1.86
   H+ + Malonyl-[acyl-carrier protein] + Myristoyl-ACP (n-C14:0ACP) => 3-Oxohexadecanoyl-[acyl-carrier protein] + Acyl carrier protein + CO2  (cytosol)
   Genes: NZ_AAXG02000047_1_106 or NZ_AAXG02000047_1_110

25. 3-oxoacyl-[acyl-carrier-protein] reductase (n-C16:0), EC 2.3.1.86
   3-Oxohexadecanoyl-[acyl-carrier protein] + H+ + NADPH <=> R-3-hydroxypalmitoyl-[acyl-carrier protein] + NADP+  (cytosol)
   Genes: NZ_AAXG02000010_1_14 or NZ_AAXG02000047_1_107 or NZ_AAXG02000049_1_57

26. 3-hydroxyacyl-[acyl-carrier-protein] dehydratase (n-C16:0), EC 4.2.1.59
   R-3-hydroxypalmitoyl-[acyl-carrier protein] => H2O + Trans-Hexadec-2-enoyl-[acyl-carrier protein]  (cytosol)
   Genes: NZ_AAXG02000047_1_105

27. Enoyl-[acyl-carrier-protein] reductase (NADH) (n-C16:0), EC 1.3.1.9
   H+ + NADH + Trans-Hexadec-2-enoyl-[acyl-carrier protein] => NAD+ + Palmitoyl-ACP (n-C16:0ACP)  (cytosol)
   Genes: NZ_AAXG02000047_1_109

28. 3-oxoacyl-[acyl-carrier-protein] synthase (n-C18:0), EC 2.3.1.41
   H+ + Malonyl-[acyl-carrier protein] + Palmitoyl-ACP (n-C16:0ACP) => 3-Oxooctadecanoyl-[acyl-carrier protein] + Acyl carrier protein + CO2  (cytosol)
   Genes: NZ_AAXG02000047_1_106 or NZ_AAXG02000047_1_110

29. 3-oxoacyl-[acyl-carrier-protein] reductase (n-C18:0), EC 1.1.1.100
   3-Oxooctadecanoyl-[acyl-carrier protein] + H+ + NADPH <=> (R)-3-Hydroxyoctadecanoyl-[acyl-carrier protein] + NADP+  (cytosol)
   Genes: NZ_AAXG02000010_1_14 or NZ_AAXG02000047_1_107 or NZ_AAXG02000049_1_57

30. 3-hydroxyacyl-[acyl-carrier-protein] dehydratase (n-C18:0), EC 4.2.1.61
   (R)-3-Hydroxyoctadecanoyl-[acyl-carrier protein] => H2O + Trans-octadec-2-enoyl-[acyl-carrier protein]  (cytosol)
   Genes: NZ_AAXG02000047_1_105

31. Enoyl-[acyl-carrier-protein] reductase (NADH) (n-C18:0), EC 1.3.1.9
   H+ + NADH + Trans-octadec-2-enoyl-[acyl-carrier protein] => NAD+ + Octadecanoyl-ACP (n-C18:0ACP)  (cytosol)
   Genes: NZ_AAXG02000047_1_109

32. Acyl-[acyl-carrier-protein] synthetase (n-C14:0), EC 6.2.1.20
   Acyl carrier protein + ATP + Tetradecanoate (n-C14:0) => AMP + Myristoyl-ACP (n-C14:0ACP) + Diphosphate  (cytosol)
   Genes: NZ_AAXG02000032_1_262

33. Acyl-[acyl-carrier-protein] synthetase  (n-C14:1), EC 6.2.1.20
   Acyl carrier protein + ATP + Tetradecenoate (n-C14:1) => AMP + Diphosphate + Cis-tetradec-7-enoyl-[acyl-carrier protein] (n-C14:1)  (cytosol)
   Genes: NZ_AAXG02000032_1_262

34. 3-oxoacyl-[acyl-carrier-protein] synthase (n-C16:1), EC 2.3.1.41
   H+ + Malonyl-[acyl-carrier protein] + Cis-tetradec-7-enoyl-[acyl-carrier protein] (n-C14:1) => 3-oxo-cis-palm-9-eoyl-[acyl-carrier protein] + Acyl carrier protein + CO2  (cytosol)
   Genes: NZ_AAXG02000047_1_106 or NZ_AAXG02000047_1_110

35. 3-oxoacyl-[acyl-carrier-protein] reductase (n-C16:1), EC 1.1.1.100
   3-oxo-cis-palm-9-eoyl-[acyl-carrier protein] + H+ + NADPH => (R)-3-hydroxy-cis-palm-9-eoyl-[acyl-carrier protein] + NADP+  (cytosol)
   Genes: NZ_AAXG02000010_1_14 or NZ_AAXG02000047_1_107 or NZ_AAXG02000049_1_57

36. 3-hydroxyacyl-[acyl-carrier-protein] dehydratase (n-C16:1), EC 4.2.1.61
   (R)-3-hydroxy-cis-palm-9-eoyl-[acyl-carrier protein] => H2O + Trans-3-cis-9-palmitoleoyl-[acyl-carrier protein]  (cytosol)
   Genes: NZ_AAXG02000047_1_105

37. Enoyl-[acyl-carrier-protein] reductase (NADH) (n-C16:1), EC 1.3.1.9
   H+ + NADH + Trans-3-cis-9-palmitoleoyl-[acyl-carrier protein] => Cis-hexadec-9-enoyl-[acyl-carrier protein] (n-C16:1) + NAD+  (cytosol)
   Genes: NZ_AAXG02000047_1_109

38. 3-oxoacyl-[acyl-carrier-protein] synthase (n-C18:1), EC 2.3.1.179
   H+ + Cis-hexadec-9-enoyl-[acyl-carrier protein] (n-C16:1) + Malonyl-[acyl-carrier protein] => 3-oxo-cis-vacc-11-enoyl-[acyl-carrier protein] + Acyl carrier protein + CO2  (cytosol)
   Genes: NZ_AAXG02000047_1_106 or NZ_AAXG02000047_1_110

39. 3-oxoacyl-[acyl-carrier-protein] reductase (n-C18:1), EC 1.1.1.100
   3-oxo-cis-vacc-11-enoyl-[acyl-carrier protein] + H+ + NADPH => (R)-3-hydroxy-cis-vacc-11-enoyl-[acyl-carrier protein] + NADP+  (cytosol)
   Genes: NZ_AAXG02000010_1_14 or NZ_AAXG02000047_1_107 or NZ_AAXG02000049_1_57

40. 3-hydroxyacyl-[acyl-carrier-protein] dehydratase (n-C18:1), EC 4.2.1.61
   (R)-3-hydroxy-cis-vacc-11-enoyl-[acyl-carrier protein] => H2O + Trans-3-cis-11-vacceoyl-[acyl-carrier protein]  (cytosol)
   Genes: NZ_AAXG02000047_1_105

41. Enoyl-[acyl-carrier-protein] reductase (NADH) (n-C18:1), EC 1.3.1.9
   H+ + NADH + Trans-3-cis-11-vacceoyl-[acyl-carrier protein] => NAD+ + Cis-octadec-11-enoyl-[acyl-carrier protein] (n-C18:1)  (cytosol)
   Genes: NZ_AAXG02000047_1_109

42. Acyl-[acyl-carrier-protein] synthetase  (n-C16:0), EC 6.2.1.20
   Acyl carrier protein + ATP + Hexadecanoate (n-C16:0) => AMP + Palmitoyl-ACP (n-C16:0ACP) + Diphosphate  (cytosol)
   Genes: NZ_AAXG02000032_1_262

43. Acyl-[acyl-carrier-protein] synthetase  (n-C16:1)
   Acyl carrier protein + ATP + Hexadecenoate (n-C16:1) => AMP + Cis-hexadec-9-enoyl-[acyl-carrier protein] (n-C16:1) + Diphosphate  (cytosol)
   Genes: NZ_AAXG02000032_1_262

44. Acyl-[acyl-carrier-protein] synthetase  (n-C18:1)
   Acyl carrier protein + ATP + Octadecenoate (n-C18:1) => AMP + Cis-octadec-11-enoyl-[acyl-carrier protein] (n-C18:1) + Diphosphate  (cytosol)
   Genes: NZ_AAXG02000032_1_262

45. Acyl-[acyl-carrier-protein] synthetase  (n-C18:0), EC 6.2.1.20
   Acyl carrier protein + ATP + Octadecanoate (n-C18:0) => AMP + Octadecanoyl-ACP (n-C18:0ACP) + Diphosphate  (cytosol)
   Genes: NZ_AAXG02000032_1_262

46. Acyl-[acyl-carrier-protein] synthetase  (n-C12:0), EC 6.2.1.
   Acyl carrier protein + ATP + Dodecanoate (n-C12:0) => AMP + Dodecanoyl-ACP (n-C12:0ACP) + Diphosphate  (cytosol)
   Genes: NZ_AAXG02000032_1_262

47. Acyl-[acyl-carrier-protein] synthetase  (n-C10:0), EC 6.2.1.20
   Acyl carrier protein + ATP + Decanoate (n-C10:0) => AMP + Decanoyl-ACP (n-C10:0ACP) + Diphosphate  (cytosol)
   Genes: NZ_AAXG02000032_1_262

48. Acyl-[acyl-carrier-protein] synthetase  (n-C8:0), EC 6.2.1.
   Acyl carrier protein + ATP + Octanoate (n-C8:0) => AMP + Octanoyl-ACP (n-C8:0ACP) + Diphosphate  (cytosol)
   Genes: NZ_AAXG02000032_1_262

49. Trans-2-decenoyl-ACP isomerase
   Trans-Dec-2-enoyl-[acyl-carrier protein] <=> Cis-dec-3-enoyl-[acyl-carrier protein] (n-C10:1)  (cytosol)

50. 3-oxoacyl-[acyl-carrier-protein] synthase (n-C12:1), EC 2.3.1.41
   Cis-dec-3-enoyl-[acyl-carrier protein] (n-C10:1) + H+ + Malonyl-[acyl-carrier protein] => 3-oxo-cis-dodec-5-enoyl-[acyl-carrier protein] + Acyl carrier protein + CO2  (cytosol)
   Genes: NZ_AAXG02000047_1_106 or NZ_AAXG02000047_1_110

51. 3-oxoacyl-[acyl-carrier-protein] reductase (n-C12:1), EC 1.1.1.100
   3-oxo-cis-dodec-5-enoyl-[acyl-carrier protein] + H+ + NADPH => (R)-3-hydroxy-cis-dodec-5-enoyl-[acyl-carrier protein] + NADP+  (cytosol)
   Genes: NZ_AAXG02000010_1_14 or NZ_AAXG02000047_1_107 or NZ_AAXG02000049_1_57

52. 3-hydroxyacyl-[acyl-carrier-protein] dehydratase (n-C12:1), EC 4.2.1.61
   (R)-3-hydroxy-cis-dodec-5-enoyl-[acyl-carrier protein] => H2O + Trans-3-cis-5-dodecenoyl-[acyl-carrier protein]  (cytosol)
   Genes: NZ_AAXG02000047_1_105

53. Enoyl-[acyl-carrier-protein] reductase (NADH) (n-C12:1), EC 1.3.1.9
   H+ + NADH + Trans-3-cis-5-dodecenoyl-[acyl-carrier protein] => Cis-dodec-5-enoyl-[acyl-carrier protein] (n-C12:1) + NAD+  (cytosol)
   Genes: NZ_AAXG02000047_1_109

54. 3-oxoacyl-[acyl-carrier-protein] synthase (n-C14:1), EC 2.3.1.41
   Cis-dodec-5-enoyl-[acyl-carrier protein] (n-C12:1) + H+ + Malonyl-[acyl-carrier protein] => 3-oxo-cis-myristol-7-eoyl-[acyl-carrier protein] + Acyl carrier protein + CO2  (cytosol)
   Genes: NZ_AAXG02000047_1_106 or NZ_AAXG02000047_1_110

55. 3-oxoacyl-[acyl-carrier-protein] reductase (n-C14:1), EC 1.1.1.100
   3-oxo-cis-myristol-7-eoyl-[acyl-carrier protein] + H+ + NADPH => (R)-3-hydroxy-cis-myristol-7-eoyl-[acyl-carrier protein] + NADP+  (cytosol)
   Genes: NZ_AAXG02000010_1_14 or NZ_AAXG02000047_1_107 or NZ_AAXG02000049_1_57

56. 3-hydroxyacyl-[acyl-carrier-protein] dehydratase (n-C14:1), EC 4.2.1.61
   (R)-3-hydroxy-cis-myristol-7-eoyl-[acyl-carrier protein] => H2O + Trans-3-cis-7-myristoleoyl-[acyl-carrier protein]  (cytosol)
   Genes: NZ_AAXG02000047_1_105

57. Enoyl-[acyl-carrier-protein] reductase (NADH) (n-C14:1), EC 1.3.1.9
   H+ + NADH + Trans-3-cis-7-myristoleoyl-[acyl-carrier protein] => NAD+ + Cis-tetradec-7-enoyl-[acyl-carrier protein] (n-C14:1)  (cytosol)
   Genes: NZ_AAXG02000047_1_109

58. D-alanine-D-alanine ligase (reversible), EC 6.3.2.4
   2 D-Alanine + ATP <=> ADP + D-Alanyl-D-alanine + H+ + Phosphate  (cytosol)
   Genes: NZ_AAXG02000041_1_23 or NZ_AAXG02000045_1_19

59. UDP-N-acetylmuramoyl-L-alanyl-D-glutamyl-meso-2,6-diaminopimeloyl-D-alanyl-D-alanine synthetase, EC 6.3.2.10
   D-Alanyl-D-alanine + ATP + UDP-N-acetylmuramoyl-L-alanyl-D-gamma-glutamyl-meso-2,6-diaminopimelate => ADP + H+ + Phosphate + UDP-N-acetylmuramoyl-L-alanyl-D-glutamyl-meso-2,6-diaminopimeloyl-D-alanyl-D-alanine  (cytosol)
   Genes: NZ_AAXG02000041_1_24

60. Phospho-N-acetylmuramoyl-pentapeptide-transferase (meso-2,6-diaminopimelate), EC 2.7.8.13
   Undecaprenyl phosphate + UDP-N-acetylmuramoyl-L-alanyl-D-glutamyl-meso-2,6-diaminopimeloyl-D-alanyl-D-alanine => Undecaprenyl-diphospho-N-acetylmuramoyl-L-alanyl-D-glutamyl-meso-2,6-diaminopimeloyl-D-alanyl-D-alanine + UMP  (cytosol)
   Genes: NZ_AAXG02000047_1_162

61. UDP-N-acetylglucosamine-N-acetylmuramyl-(pentapeptide)pyrophosphoryl-undecaprenol N-acetylglucosamine transferase, EC 2.4.1.227
   UDP-N-acetyl-D-glucosamine + Undecaprenyl-diphospho-N-acetylmuramoyl-L-alanyl-D-glutamyl-meso-2,6-diaminopimeloyl-D-alanyl-D-alanine => H+ + Undecaprenyl-diphospho-N-acetylmuramoyl-(N-acetylglucosamine)-L-ala-D-glu-meso-2,6-diaminopimeloyl-D-ala-D-ala + UDP  (cytosol)
   Genes: NZ_AAXG02000047_1_164 or NZ_AAXG02000047_1_36

62. PBP substrate translocator
   Undecaprenyl-diphospho-N-acetylmuramoyl-(N-acetylglucosamine)-L-ala-D-glu-meso-2,6-diaminopimeloyl-D-ala-D-ala [cytosol] <=> Undecaprenyl-diphospho-N-acetylmuramoyl-(N-acetylglucosamine)-L-ala-D-glu-meso-2,6-diaminopimeloyl-D-ala-D-ala [extracellular space]
   Genes: NZ_AAXG02000047_1_167

63. Murein polymerizing transglycosylase 2 (three linked units)
   Two linked disacharide pentapeptide murein units (uncrosslinked, middle of chain) + Undecaprenyl-diphospho-N-acetylmuramoyl-(N-acetylglucosamine)-L-ala-D-glu-meso-2,6-diaminopimeloyl-D-ala-D-ala => H+ + Three linked disacharide pentapeptide murein units (uncrosslinked, middle of chain) + Undecaprenyl diphosphate  (extracellular space)
   Genes: NZ_AAXG02000045_1_59

64. Murein crosslinking transpeptidase 1A:(A2pm->D-ala) (periplasm)
   Three linked disacharide pentapeptide murein units (uncrosslinked, middle of chain) => 2 D-Alanine + Three disacharide linked murein units (pentapeptide crosslinked tetrapeptide (A2pm->D-ala) tetrapeptide corsslinked tetrapeptide (A2pm->D-ala)) (middle of chain)  (extracellular space)
   Genes: NZ_AAXG02000045_1_59

65. Murein D,D-carboxypeptidase (murein5px4px4p) (periplasm), EC 3.4.16.4
   H2O + Three disacharide linked murein units (pentapeptide crosslinked tetrapeptide (A2pm->D-ala) tetrapeptide corsslinked tetrapeptide (A2pm->D-ala)) (middle of chain) => D-Alanine + Three disacharide linked murein units (tetrapeptide crosslinked tetrapeptide (A2pm->D-ala) & tetrapeptide corsslinked tetrapeptide (A2pm->D-ala)) (middle of chain)  (extracellular space)
   Genes: NZ_AAXG02000034_1_72

66. Undecaprenyl-diphosphatase (periplasm)
   H2O + Undecaprenyl diphosphate => H+ + Phosphate + Undecaprenyl phosphate  (extracellular space)
   Genes: NZ_AAXG02000041_1_44

67. Murein polymerizing transglycosylase
   2 Undecaprenyl-diphospho-N-acetylmuramoyl-(N-acetylglucosamine)-L-ala-D-glu-meso-2,6-diaminopimeloyl-D-ala-D-ala => 2 H+ + Two linked disacharide pentapeptide murein units (uncrosslinked, middle of chain) + 2 Undecaprenyl diphosphate  (extracellular space)
   Genes: NZ_AAXG02000045_1_59

68. Murein crosslinking transpeptidase 1A:(A2pm->D-ala) (periplasm)
   Two linked disacharide pentapeptide murein units (uncrosslinked, middle of chain) => D-Alanine + Two disacharide linked murein units, pentapeptide crosslinked tetrapeptide (A2pm->D-ala) (middle of chain)  (extracellular space)
   Genes: NZ_AAXG02000045_1_59

69. Murein D,D-carboxypeptidase (murein5px4p) (periplasm), EC 3.4.16.4
   H2O + Two disacharide linked murein units, pentapeptide crosslinked tetrapeptide (A2pm->D-ala) (middle of chain) => D-Alanine + Two disacharide linked murein units, tetrapeptide corsslinked tetrapeptide (A2pm->D-ala) (middle of chain)  (extracellular space)
   Genes: NZ_AAXG02000034_1_72

70. Murein crosslinking transpeptidase 1B:(A2pm->A2pm) (periplasm)
   Two linked disacharide pentapeptide murein units (uncrosslinked, middle of chain) => D-Alanyl-D-alanine + Two disacharide linked murein units, pentapeptide corsslinked tripeptide (A2pm->A2pm) (middle of chain)  (extracellular space)
   Genes: NZ_AAXG02000045_1_59

71. Murein D,D-carboxypeptidase (murein5p5p) (periplasm), EC 3.4.16.4
   H2O + Two linked disacharide pentapeptide murein units (uncrosslinked, middle of chain) => D-Alanine + Two linked disacharide pentapeptide and tetrapeptide murein units (uncrosslinked, middle of chain)  (extracellular space)
   Genes: NZ_AAXG02000034_1_72

72. Murein D,D-carboxypeptidase (murein5p4p) (periplasm), EC 3.4.16.4
   H2O + Two linked disacharide pentapeptide and tetrapeptide murein units (uncrosslinked, middle of chain) => D-Alanine + Two linked disacharide tetrapeptide murein units (uncrosslinked, middle of chain)  (extracellular space)
   Genes: NZ_AAXG02000034_1_72

73. Ethanolamine ammonia-lyase, EC 4.3.1.7
   Ethanolamine => Acetaldehyde + Ammonium  (cytosol)
   Genes: NZ_AAXG02000010_1_209 or NZ_AAXG02000010_1_227 or (NZ_AAXG02000010_1_209 and NZ_AAXG02000010_1_227)

74. Fatty-acid-CoA ligase (decanoate transport via vectoral Co-A coupling)
   ATP [cytosol] + CoA [cytosol] + Decanoate (n-C10:0) [periplasm] + H+ [periplasm] => AMP [cytosol] + Decanoyl-CoA (n-C10:0CoA) [cytosol] + H+ [cytosol] + Diphosphate [cytosol]
   Genes: NZ_AAXG02000055_1_30

75. Fatty-acid-CoA thioesterase (decanoate), EC 3.1.2.2
   Decanoyl-CoA (n-C10:0CoA) + H2O => CoA + Decanoate (n-C10:0) + H+  (cytosol)

76. Fatty-acid-CoA ligase (dodecanoate transport via vectoral Co-A coupling)
   ATP [cytosol] + CoA [cytosol] + Dodecanoate (n-C12:0) [periplasm] + H+ [periplasm] => AMP [cytosol] + Dodecanoyl-CoA (n-C12:0CoA) [cytosol] + H+ [cytosol] + Diphosphate [cytosol]
   Genes: NZ_AAXG02000055_1_30

77. Fatty-acid-CoA thioesterase (dodecanoate), EC 3.1.2.2
   Dodecanoyl-CoA (n-C12:0CoA) + H2O => CoA + Dodecanoate (n-C12:0) + H+  (cytosol)

78. Fatty-acid-CoA ligase (tetradecanoate transport via vectoral Co-A coupling)
   ATP [cytosol] + CoA [cytosol] + H+ [periplasm] + Tetradecanoate (n-C14:0) [periplasm] => AMP [cytosol] + H+ [cytosol] + Diphosphate [cytosol] + Tetradecanoyl-CoA (n-C14:0CoA) [cytosol]
   Genes: NZ_AAXG02000055_1_30

79. Fatty-acid-CoA thioesterase (tetradecanoate), EC 3.1.2.2
   H2O + Tetradecanoyl-CoA (n-C14:0CoA) => CoA + H+ + Tetradecanoate (n-C14:0)  (cytosol)

80. Fatty-acid-CoA ligase (tetradecenoate transport via vectoral Co-A coupling)
   ATP [cytosol] + CoA [cytosol] + H+ [periplasm] + Tetradecenoate (n-C14:1) [periplasm] => AMP [cytosol] + H+ [cytosol] + Diphosphate [cytosol] + Tetradecenoyl-CoA (n-C14:1CoA) [cytosol]
   Genes: NZ_AAXG02000055_1_30

81. Fatty-acid-CoA thioesterase (tetradecenoate)
   H2O + Tetradecenoyl-CoA (n-C14:1CoA) => CoA + H+ + Tetradecenoate (n-C14:1)  (cytosol)

82. Fatty-acid-CoA ligase (hexadecanoate transport via vectoral Co-A coupling)
   ATP [cytosol] + CoA [cytosol] + H+ [periplasm] + Hexadecanoate (n-C16:0) [periplasm] => AMP [cytosol] + H+ [cytosol] + Palmitoyl-CoA (n-C16:0CoA) [cytosol] + Diphosphate [cytosol]
   Genes: NZ_AAXG02000055_1_30

83. Fatty-acid-CoA thioesterase (hexadecanoate), EC 3.1.2.22
   H2O + Palmitoyl-CoA (n-C16:0CoA) => CoA + H+ + Hexadecanoate (n-C16:0)  (cytosol)

84. Fatty-acid-CoA ligase (hexadecenoate transport via vectoral Co-A coupling)
   ATP [cytosol] + CoA [cytosol] + H+ [periplasm] + Hexadecenoate (n-C16:1) [periplasm] => AMP [cytosol] + H+ [cytosol] + Hexadecenoyl-CoA (n-C16:1CoA) [cytosol] + Diphosphate [cytosol]
   Genes: NZ_AAXG02000055_1_30

85. Fatty-acid-CoA thioesterase (hexadecenoate)
   H2O + Hexadecenoyl-CoA (n-C16:1CoA) => CoA + H+ + Hexadecenoate (n-C16:1)  (cytosol)

86. Fatty-acid-CoA ligase (octadecanoate transport via vectoral Co-A coupling)
   ATP [cytosol] + CoA [cytosol] + H+ [periplasm] + Octadecanoate (n-C18:0) [periplasm] => AMP [cytosol] + H+ [cytosol] + Diphosphate [cytosol] + Stearoyl-CoA (n-C18:0CoA) [cytosol]
   Genes: NZ_AAXG02000055_1_30

87. Fatty-acid-CoA thioesterase (octadecanoate), EC 3.1.2.2
   H2O + Stearoyl-CoA (n-C18:0CoA) => CoA + H+ + Octadecanoate (n-C18:0)  (cytosol)

88. Fatty-acid-CoA ligase (octadecenoate transport via vectoral Co-A coupling)
   ATP [cytosol] + CoA [cytosol] + H+ [periplasm] + Octadecenoate (n-C18:1) [periplasm] => AMP [cytosol] + H+ [cytosol] + Octadecenoyl-CoA (n-C18:1CoA) [cytosol] + Diphosphate [cytosol]
   Genes: NZ_AAXG02000055_1_30

89. Fatty-acid-CoA thioesterase (octadecenoate)
   H2O + Octadecenoyl-CoA (n-C18:1CoA) => CoA + H+ + Octadecenoate (n-C18:1)  (cytosol)

90. Fatty-acid-CoA ligase (hexanoate transport via vectoral Co-A coupling)
   ATP [cytosol] + CoA [cytosol] + H+ [periplasm] + Hexanoate (n-C6:0) [periplasm] => AMP [cytosol] + H+ [cytosol] + Hexanoyl-CoA (n-C6:0CoA) [cytosol] + Diphosphate [cytosol]
   Genes: NZ_AAXG02000055_1_30

91. Fatty-acid-CoA ligase (octanoate transport via vectoral Co-A coupling)
   ATP [cytosol] + CoA [cytosol] + H+ [periplasm] + Octanoate (n-C8:0) [periplasm] => AMP [cytosol] + H+ [cytosol] + Octanoyl-CoA (n-C8:0CoA) [cytosol] + Diphosphate [cytosol]
   Genes: NZ_AAXG02000055_1_30

92. Fatty-acid-CoA thioesterase (octanoate)
   H2O + Octanoyl-CoA (n-C8:0CoA) => CoA + H+ + Octanoate (n-C8:0)  (cytosol)

93. Glucosamine-1-phosphate N-acetyltransferase, EC 2.3.1.157
   Acetyl-CoA + D-Glucosamine 1-phosphate => N-Acetyl-D-glucosamine 1-phosphate + CoA + H+  (cytosol)
   Genes: NZ_AAXG02000004_1_12 or NZ_AAXG02000004_1_129 or NZ_AAXG02000010_1_277

94. UDP-N-acetylglucosamine diphosphorylase, EC 2.7.7.23
   N-Acetyl-D-glucosamine 1-phosphate + H+ + UTP => Diphosphate + UDP-N-acetyl-D-glucosamine  (cytosol)
   Genes: NZ_AAXG02000004_1_12 or NZ_AAXG02000004_1_129 or NZ_AAXG02000010_1_277

95. UDP-N-acetylglucosamine 1-carboxyvinyltransferase, EC 2.5.1.7
   Phosphoenolpyruvate + UDP-N-acetyl-D-glucosamine => Phosphate + UDP-N-acetyl-3-O-(1-carboxyvinyl)-D-glucosamine  (cytosol)
   Genes: NZ_AAXG02000002_1_114 or NZ_AAXG02000047_1_165

96. UDP-N-acetylenolpyruvoylglucosamine reductase, EC 1.3.1.98
   H+ + NADPH + UDP-N-acetyl-3-O-(1-carboxyvinyl)-D-glucosamine => NADP+ + UDP-N-acetylmuramate  (cytosol)
   Genes: NZ_AAXG02000032_1_205

97. UDP-N-acetylmuramoyl-L-alanine synthetase, EC 6.3.2.8
   L-Alanine + ATP + UDP-N-acetylmuramate => ADP + H+ + Phosphate + UDP-N-acetylmuramoyl-L-alanine  (cytosol)
   Genes: NZ_AAXG02000014_1_32

98. UDP-N-acetylmuramoyl-L-alanyl-D-glutamate synthetase, EC 6.3.2.9
   ATP + D-Glutamate + UDP-N-acetylmuramoyl-L-alanine => ADP + H+ + Phosphate + UDP-N-acetylmuramoyl-L-alanyl-D-glutamate  (cytosol)
   Genes: NZ_AAXG02000012_1_126

99. UDP-N-acetylmuramoyl-L-alanyl-D-glutamyl-meso-2,6-diaminopimelate synthetase, EC 6.3.2.13
   Meso-2,6-Diaminoheptanedioate + ATP + UDP-N-acetylmuramoyl-L-alanyl-D-glutamate => ADP + H+ + Phosphate + UDP-N-acetylmuramoyl-L-alanyl-D-gamma-glutamyl-meso-2,6-diaminopimelate  (cytosol)
   Genes: NZ_AAXG02000005_1_129 or NZ_AAXG02000047_1_161

100. UTP-glucose-1-phosphate uridylyltransferase (irreversible), EC 2.7.7.9
   D-Glucose 1-phosphate + H+ + UTP => Diphosphate + UDPglucose  (cytosol)
   Genes: NZ_AAXG02000015_1_22

101. Glutamine-fructose-6-phosphate transaminase, EC 2.6.1.16
   D-Fructose 6-phosphate + L-Glutamine => D-Glucosamine 6-phosphate + L-Glutamate  (cytosol)
   Genes: NZ_AAXG02000010_1_145 or NZ_AAXG02000028_1_57 or NZ_AAXG02000055_1_3

102. Phosphoglucosamine mutase, EC 5.4.2.10
   D-Glucosamine 1-phosphate <=> D-Glucosamine 6-phosphate  (cytosol)
   Genes: NZ_AAXG02000012_1_156

103. Glutamate racemase, EC 5.1.1.3
   D-Glutamate <=> L-Glutamate  (cytosol)
   Genes: NZ_AAXG02000057_1_9

104. Murein D,D-carboxypeptidase (murein5p3p) (periplasm), EC 3.4.16.4
   H2O + Two linked disacharide pentapeptide and tripeptide murein units (uncrosslinked, middle of chain) => D-Alanine + Two linked disacharide tetrapeptide and tripeptide murein units (uncrosslinked, middle of chain)  (extracellular space)
   Genes: NZ_AAXG02000034_1_72

105. Myo-inositol 1-phosphatase, EC 3.1.3.25
   H2O + 1D-myo-Inositol 1-phosphate => Myo-Inositol + Phosphate  (cytosol)
   Genes: NZ_AAXG02000006_1_43

106. Undecaprenyl-diphosphatase
   H2O + Undecaprenyl diphosphate => H+ + Phosphate + Undecaprenyl phosphate  (cytosol)
   Genes: NZ_AAXG02000041_1_44 or NZ_AAXG02000045_1_5

Subsystem: Cell Envelope Biosynthesis